# Cardiolipin Biosynthesis CL(8:0/10:0/i-19:0/i-24:0) (SMP0306806)

Organism: Mus musculus
Category: Metabolite Pathway / Metabolic

## Reactions among these elements
1. Dihydroxyacetone phosphate + NADH => Glycerol 3-phosphate + NAD; catalyst: Glycerol-3-phosphate dehydrogenase [NAD(+)], cytoplasmic (Gpd1)
2. Octanoyl-CoA + Glycerol 3-phosphate => Coenzyme A + LysoPA(8:0/0:0); catalyst: Glycerol-3-phosphate acyltransferase (Gpam)

## Proteins
Glycerol-3-phosphate dehydrogenase [NAD(+)], cytoplasmic (Gpd1, P13707); Glycerol-3-phosphate dehydrogenase [NAD(+)], cytoplasmic (Gpd1, Q5DTS5); 1-Acyl-sn-glycerol-3-phosphate acyltransferase epsilon (Agpat5, Q9D1E8); 1-acyl-sn-glycerol-3-phosphate acyltransferase epsilon (Agpat5, Q8CGN6); Phosphatidate cytidylyltransferase 2 (Cds2, Q99L43); Phosphatidate cytidylyltransferase 2 (Cds2, Q6NSU1); CDP-diacylglycerol--glycerol-3-phosphate 3-phosphatidyltransferase, mitochondrial (Pgs1, Q8BHF7); CDP-diacylglycerol--glycerol-3-phosphate 3-phosphatidyltransferase, mitochondrial (Pgs1, Q8R4R7); Phosphatidylglycerophosphatase and protein-tyrosine phosphatase 1 (Ptpmt1, Q66GT5); Phosphatidylglycerophosphatase and protein-tyrosine phosphatase 1 (Ptpmt1, Q9D622); Glycerol-3-phosphate acyltransferase; Cardiolipin synthase

## Genes in the diagram
Gpam, Crls1

## Metabolites
CDP-DG(i-19:0/i-24:0); Coenzyme A; Cytidine monophosphate; Cytidine triphosphate; Decanoyl-CoA; Dihydroxyacetone phosphate; Glycerol 3-phosphate; Hydrogen Ion; LysoPA(8:0/0:0); NAD; NADH; Octanoyl-CoA; PA(8:0/10:0); PG(16:0/16:0); Phosphate; Pyrophosphate; Water

## Description
Cardiolipin (CL) is an important component of the inner mitochondrial membrane where it constitutes about 20% of the total lipid composition. It is essential for the optimal function of numerous enzymes that are involved in mitochondrial energy metabolism (Wikipedia). Cardiolipin biosynthesis occurs mainly in the mitochondria, but there also exists an alternative synthesis route for CDP-diacylglycerol that takes place in the endoplasmic reticulum. This second route may supplement this pathway. All membrane-localized enzymes are coloured dark green in the image. First, dihydroxyacetone phosphate (or glycerone phosphate) from glycolysis is used by the cytosolic enzyme glycerol-3-phosphate dehydrogenase [NAD(+)] to synthesize sn-glycerol 3-phosphate. Second, the mitochondrial outer membrane enzyme glycerol-3-phosphate acyltransferase esterifies an acyl-group to the sn-1 position of sn-glycerol 3-phosphate to form 1-acyl-sn-glycerol 3-phosphate (lysophosphatidic acid or LPA). Third, the enzyme 1-acyl-sn-glycerol-3-phosphate acyltransferase converts LPA into phosphatidic acid (PA or 1,2-diacyl-sn-glycerol 3-phosphate) by esterifying an acyl-group to the sn-2 position of the glycerol backbone. PA is then transferred to the inner mitochondrial membrane to continue cardiolipin synthesis. Fourth, magnesium-dependent phosphatidate cytidylyltransferase catalyzes the conversion of PA into CDP-diacylglycerol. Fifth, CDP-diacylglycerol--glycerol-3-phosphate 3-phosphatidyltransferase synthesizes phosphatidylglycerophosphate (PGP). Sixth, phosphatidylglycerophosphatase and protein-tyrosine phosphatase dephosphorylates PGP to form phosphatidylglycerol (PG). Last, cardiolipin synthase catalyzes the synthesis of cardiolipin by transferring a phosphatidyl group from a second CDP-diacylglycerol to PG. It requires a divalent metal cation cofactor.

## References
PMID 3027100, PMID 3755721, PMID 3015943, PMID 1721057, PMID 16682971, PMID 16141072